Thiamine metabolism in an organism or community that the file does not name
Subsystem of 2015_07_07_model (marichards/methanococcus), a genome-scale metabolic model of an organism or community that the file does not name. It holds 6 reactions and 4 genes.
The model file names no subsystems; reactions are grouped by the subsystem or pathway that their identifiers have in BiGG, VMH, KEGG or MetaCyc, so a group may be only a fragment of its pathway.

- ATP + Toxopyrimidine ⇌ ADP + 4-Amino-5-phosphomethyl-2-methylpyrimidine in the cytosol. ATP:4-amino-5-hydroxymethyl-2-methylpyrimidine 5-phosphotransferase (EC 2.7.1.49), encoded by mmp1639.
- ATP + 4-Amino-5-phosphomethyl-2-methylpyrimidine ⇌ ADP + 4-Amino-2-methyl-5-diphosphomethylpyrimidine in the cytosol. ATP:4-amino-2-methyl-5-phosphomethylpyrimidine phosphotransferase (EC 2.7.4.7), encoded by mmp1639.
- H + 4-Amino-2-methyl-5-diphosphomethylpyrimidine + 4-Methyl-5-2-phosphoethyl-thiazole ⇌ PPi + Thiamine_phosphate in the cytosol. 2-Methyl-4-amino-5-hydroxymethylpyrimidine-diphosphate:4-methyl-5- (EC 2.5.1.3), encoded by mmp1139.
- ATP + Thiamine_phosphate ⇌ ADP + TPP in the cytosol. ATP:thiamin-phosphate phosphotransferase (EC 2.7.4.16), encoded by mmp1124.
- ATP + 4-Methyl-5-2-hydroxyethyl-thiazole ⇌ ADP + 4-Methyl-5-2-phosphoethyl-thiazole in the cytosol. ATP:4-methyl-5-(2-hydroxyethyl)-thiazole 2-phosphotransferase (EC 2.7.1.50), encoded by mmp1138.
- ATP + Thiamin → ADP + Thiamine_phosphate in the cytosol. ATP:thiamine phosphotransferase (EC 2.7.1.89), no gene assigned.

Genes: mmp1639, mmp1139, mmp1124, mmp1138